KBase model GCF_000471965.1: Vitamin B6 metabolism
Organism: Blattabacterium sp. (Nauphoeta cinerea)
8 reactions and 6 genes.
The model file names no subsystems; reactions are grouped by the subsystem or pathway that their identifiers have in BiGG, VMH, KEGG or MetaCyc, so a group may be only a fragment of its pathway.

- 1-deoxy-D-xylulose5-phosphate + 3-Amino-2-oxopropyl phosphate → 2 H2O + Phosphate + H+ + Pyridoxine phosphate in the cytosol. pyridoxine 5'-phosphate synthase (EC 2.6.99.2), encoded by K645_RS00080.
- O2 + Pyridoxine phosphate → Pyridoxal phosphate + H2O2 in the cytosol. Pyridoxine 5-phosphate:oxygen oxidoreductase (deaminating) (EC 1.4.3.5), encoded by K645_RS00255.
- H2O + NAD + D-Erythrose4-phosphate → NADH + 2 H+ + 4-Phosphoerythronate in the cytosol. D-erythrose 4-phosphate:NAD+ oxidoreductase (EC 1.2.1.72), encoded by K645_RS00220.
- H2O + O2 + Pyridoxamine phosphate → NH3 + Pyridoxal phosphate + H2O2 in the cytosol. Pyridoxamine-5'-phosphate:oxygen oxidoreductase (deaminating) (EC 1.4.3.5), encoded by K645_RS00255.
- NAD + 4-(Phosphonooxy)-threonine ⇌ NADH + H+ + 2-Amino-3-oxo-4-phosphonooxybutyrate in the cytosol. NAD-dependent threonine 4-phosphate dehydrogenase (EC 1.1.1.262), encoded by K645_RS00380.
- H2O + 4-(Phosphonooxy)-threonine → Phosphate + 4-Hydroxy-L-threonine in the cytosol. O-Phospho-4-hydroxy-L-threonine phospho-lyase (adding water) (EC 4.2.3.1), encoded by K645_RS02455.
- 2-Oxoglutarate + 4-(Phosphonooxy)-threonine ⇌ L-Glutamate + 2-Oxo-3-hydroxy-4-phosphobutanoate in the cytosol. O-Phospho-4-hydroxy-L-threonine:2-oxoglutarate aminotransferase (EC 2.6.1.52), encoded by K645_RS02100.
- L-Glutamine + Glyceraldehyde3-phosphate + D-Ribulose5-phosphate → 3 H2O + Phosphate + Pyridoxal phosphate + L-Glutamate + H+ in the cytosol. Pyridoxal 5-phosphate synthase, no gene assigned.